Pyruvate Metabolism II: Acetyl-CoA, Acetogenesis from Pyruvate in an organism or community that the file does not name
Subsystem of 2015_08_06_model (marichards/methanococcus), a genome-scale metabolic model of an organism or community that the file does not name. It holds 3 reactions and 2 genes.

1. ATP:acetate phosphotransferase (rxn00225_c0), EC 2.7.2.1, 2.7.2.15
   ADP + Acetylphosphate => H + Acetate + ATP  (cytosol)

2. Acetate:CoA ligase (AMP-forming) (rxn00175_c0), EC 6.2.1.1
   H + CoA + Acetate + ATP => Acetyl-CoA + PPi + AMP  (cytosol)
   Genes: mmp0148

3. Acetate:CoA ligase (ADP-forming) (rxn00172_c0), EC 6.2.1.13
   CoA + Acetate + ATP => Acetyl-CoA + Phosphate + ADP  (cytosol)
   Genes: mmp0253